1496.6001.PATRIC.KEGGprot.bhi (csbl/cdifficile_diet_interactions): Histidine metabolism
Organism: an organism or community that the file does not name
13 reactions and 21 genes.
The model file names no subsystems; reactions are grouped by the subsystem or pathway that their identifiers have in BiGG, VMH, KEGG or MetaCyc, so a group may be only a fragment of its pathway.
Identifiers like tpk:JO40_03860 are KEGG genes, often of other species, which seem to stand in for this genome's matching genes.

1. 4-imidazolone-5-propanoate amidohydrolase, EC 3.5.2.7
   4-Imidazolone-5-propanoate + H2O => N-Formimino-L-glutamate  (cytosol)
   Genes: tpk:JO40_03860 or abi:Aboo_1291

2. 5-Formiminotetrahydrofolate:L-glutamate N-formiminotransferase, EC 2.1.2.5
   5-Formiminotetrahydrofolate + L-Glutamate <=> Tetrahydrofolate + N-Formimino-L-glutamate  (cytosol)
   Genes: bbau:AEM51_01765

3. Phosphoribosyladenosine Triphosphate:Pyrophosphate Phosphoribosyltransferase, EC 2.4.2.17
   PRPP + ATP => Phosphoribosyl-ATP + PPi + H+  (cytosol)
   Genes: cdf:CD630_15480 or cdc:CD196_1419

4. Phosphoribosyl-Atp Pyrophosphatase, EC 3.6.1.31
   H2O + Phosphoribosyl-ATP => Phosphoribosyl-AMP + PPi + 2 H+  (cytosol)
   Genes: cdf:CD630_15540

5. 1-(5-phospho-D-ribosyl)-AMP 1,6-hydrolase, EC 3.5.4.19
   H2O + Phosphoribosyl-AMP <=> phosphoribosylformiminoaicar-phosphate  (cytosol)
   Genes: cdf:CD630_15540

6. 1-(5-Phosphoribosyl)-5-[(5-Phosphoribosylamino)Methylideneamino]Imidazole-4-Carboxamide Ketol-Isomerase, EC 5.3.1.16
   phosphoribosylformiminoaicar-phosphate <=> phosphoribulosylformimino-AICAR-phosphate  (cytosol)
   Genes: cdf:CD630_15520

7. GLUTAMIDOTRANS-RXN, EC 2.4.2.-, 4.1.3.-, 4.3.2.10
   phosphoribulosylformimino-AICAR-phosphate + L-Glutamine => D-erythro-imidazol-glycerol-phosphate + L-Glutamate + H+ + AICAR  (cytosol)
   Genes: cdf:CD630_15530 or cdf:CD630_15510

8. 5-Amino-2-oxopentanoate:2-oxoglutarate aminotransferase, EC 2.6.1.9
   imidazole acetol-phosphate + L-Glutamate <=> L-histidinol-phosphate + 2-Oxoglutarate  (cytosol)
   Genes: cdf:CD630_22000 or cdf:CD630_15490 or tep:TepRe1_2041

9. HISTIDPHOS-RXN, EC 3.1.3.15
   H2O + L-histidinol-phosphate => L-Histidinol + Phosphate  (cytosol)
   Genes: cdf:CD630_10690 or meku:HUW50_06775 or cdf:CD630_07370 or cdf:CD630_21910 or pste:PSTEL_21570 or ert:EUR_24750

10. Histidinol dehydrogenase, EC 1.1.1.23
   NAD + L-Histidinol <=> NADH + H+ + L-Histidinal  (cytosol)
   Genes: cdf:CD630_15820

11. Histidinal dehydrogenase, EC 1.1.1.23
   L-Histidinal + H2O + NAD <=> L-Histidine + NADH + 2 H+  (cytosol)
   Genes: cdf:CD630_15820

12. D-erythro-1-(Imidazol-4-yl)glycerol 3-phosphate hydro-lyase, EC 4.2.1.19
   D-erythro-imidazol-glycerol-phosphate => H2O + imidazole acetol-phosphate  (cytosol)
   Genes: cdf:CD630_15500

13. Imidazole acetaldehyde:NAD+ oxidoreductase, EC 1.2.1.3
   Imidazole acetaldehyde + H2O + NAD <=> 4-Imidazoleacetate + NADH + 2 H+  (cytosol)
   Genes: cdf:CD630_22060

Genes: cdf:CD630_22000, cdf:CD630_15490, tep:TepRe1_2041, cdf:CD630_15530, cdf:CD630_15510, tpk:JO40_03860, abi:Aboo_1291, cdf:CD630_10690, meku:HUW50_06775, cdf:CD630_07370, cdf:CD630_21910, pste:PSTEL_21570, ert:EUR_24750, cdf:CD630_15480, cdc:CD196_1419, bbau:AEM51_01765, cdf:CD630_15520, cdf:CD630_15820, cdf:CD630_22060, cdf:CD630_15540, cdf:CD630_15500